One subsystem of Generic genome-scale metabolic model of Homo sapiens (vttresearch/Comp2GPR), a genome-scale metabolic model of Homo sapiens: 1642 reactions and 295 genes (part 1 of 10).
The model file names no subsystems; reactions are grouped by the subsystem or pathway that their identifiers have in BiGG, VMH, KEGG or MetaCyc, so a group may be only a fragment of its pathway.

- 5-hydroxy-L-tryptophan [cytosol] + ATP [cytosol] + H2O [cytosol] => 5-hydroxy-L-tryptophan [extracellular] + ADP [cytosol] + H+ [cytosol] + Pi [cytosol]. 5-Hydroxy-L-Tryptophan Secretion via Secretory Vesicle (ATP Driven) (EC 1.13.11.52), encoded by SLC18A1 or SLC18A2. PMID 12827358, 15383652. MetaNetX MNXR154062.
- acetylcholine [cytosol] + ATP [cytosol] + H2O [cytosol] => acetylcholine [extracellular] + ADP [cytosol] + H+ [cytosol] + Pi [cytosol]. Acetylcholine Secretion via Secretory Vesicle (ATP Driven), encoded by SLC18A3. PMID 12827358, 15383652. MetaNetX MNXR154202.
- adrenaline [cytosol] + ATP [cytosol] + H2O [cytosol] => ADP [cytosol] + adrenaline [extracellular] + H+ [cytosol] + Pi [cytosol]. Adrenaline Secretion via Secretory Vesicle (ATP Driven), encoded by SLC18A1 or SLC18A2. PMID 12827358, 15383652. MetaNetX MNXR154425.
- ATP [cytosol] + beta-alanine [cytosol] + H2O [cytosol] => ADP [cytosol] + beta-alanine [extracellular] + H+ [cytosol] + Pi [cytosol]. B-Alanine Secretion via Secretory Vesicle (ATP Driven) (EC 2.3.1.65), encoded by SLC32A1. PMID 12750892, 15383652. MetaNetX MNXR154853.
- ATP [cytosol] + biotin [extracellular] + H2O [cytosol] + Na+ [extracellular] => ADP [cytosol] + biotin [cytosol] + H+ [cytosol] + Na+ [cytosol] + Pi [cytosol]. Biotin Transport via Sodium Symport, encoded by SLC5A6. PMID 10329687, 10334869, 12646417, 15561972, 9516450. MetaNetX MNXR154926.
- biotin [extracellular] + H+ [cytosol] => biotin [cytosol] + H+ [extracellular]. Biotin Uptake (Antiport), no gene assigned. PMID 14770311, 15623830. MetaNetX MNXR96337.
- Beta-Tocopherol [extracellular] => Beta-Tocopherol [cytosol]. Beta-Tocopherol (Vit. E) Transport, no gene assigned. MetaNetX MNXR96355.
- benzoate [extracellular] <=> benzoate [cytosol]. Benzoate Transport (Diffusion) (EC 3.5.1.6), no gene assigned. Rhea 32814, 32811; MetaNetX MNXR96370.
- ceramide-1P pool [cytosol] <=> ceramide-1P pool [extracellular]. Crmp Hs Transport (EC 2.7.7.15), no gene assigned. PMID 15585321. MetaNetX MNXR96892.
- 1,2-diacylglycerol-LD-TAG pool [extracellular] <=> 1,2-diacylglycerol-LD-TAG pool [cytosol]. Diacylglycerol Transport (EC 2.7.1.107), no gene assigned. MetaNetX MNXR97133.
- ATP [cytosol] + H2O [cytosol] + tridecylic acid [cytosol] => ADP [cytosol] + H+ [cytosol] + Pi [cytosol] + tridecylic acid [extracellular]. transport of tridecylic acid (cytosol to extracellular), encoded by ABCA1. MetaNetX MNXR158256.
- (9E)-tetradecenoic acid [extracellular] => (9E)-tetradecenoic acid [cytosol]. transport of (9E)-tetradecenoic acid (cytosol to extracellular), encoded by SLC27A6 or FABP3 or SLC27A1 or CD36 or SLC27A3 or FABP2 or FABP1 or FABP7 or FABP5 or SLC27A4 or FABP6 or FABP4 or FABP12 or FABP9.
- (7Z)-tetradecenoic acid [cytosol] + ATP [cytosol] + H2O [cytosol] => (7Z)-tetradecenoic acid [extracellular] + ADP [cytosol] + H+ [cytosol] + Pi [cytosol]. transport of (7Z)-tetradecenoic acid (cytosol to extracellular), encoded by ABCA1. MetaNetX MNXR158261.
- ATP [cytosol] + H2O [cytosol] + physeteric acid [cytosol] => ADP [cytosol] + H+ [cytosol] + physeteric acid [extracellular] + Pi [cytosol]. transport of physeteric acid (cytosol to extracellular), encoded by ABCA1. MetaNetX MNXR158264.
- 7-palmitoleic acid [extracellular] => 7-palmitoleic acid [cytosol]. transport of 7-palmitoleic acid (cytosol to extracellular), encoded by SLC27A6 or FABP3 or SLC27A1 or CD36 or SLC27A3 or FABP2 or FABP1 or FABP7 or FABP5 or SLC27A4 or FABP6 or FABP4 or FABP12 or FABP9.
- (10Z)-heptadecenoic acid [cytosol] + ATP [cytosol] + H2O [cytosol] => (10Z)-heptadecenoic acid [extracellular] + ADP [cytosol] + H+ [cytosol] + Pi [cytosol]. transport of (10Z)-heptadecenoic acid (cytosol to extracellular), encoded by ABCA1. MetaNetX MNXR158274.
- 9-heptadecylenic acid [extracellular] => 9-heptadecylenic acid [cytosol]. transport of 9-heptadecylenic acid (cytosol to extracellular), encoded by SLC27A6 or FABP3 or SLC27A1 or CD36 or SLC27A3 or FABP2 or FABP1 or FABP7 or FABP5 or SLC27A4 or FABP6 or FABP4 or FABP12 or FABP9.
- cis-vaccenic acid [extracellular] => cis-vaccenic acid [cytosol]. transport of cis-vaccenic acid (cytosol to extracellular), encoded by SLC27A6 or FABP3 or SLC27A1 or CD36 or SLC27A3 or FABP2 or FABP1 or FABP7 or FABP5 or SLC27A4 or FABP6 or FABP4 or FABP12 or FABP9.
- (7Z)-octadecenoic acid [cytosol] + ATP [cytosol] + H2O [cytosol] => (7Z)-octadecenoic acid [extracellular] + ADP [cytosol] + H+ [cytosol] + Pi [cytosol]. transport of (7Z)-octadecenoic acid (cytosol to extracellular), encoded by ABCA1. MetaNetX MNXR158288.
- (6Z,9Z)-octadecadienoic acid [cytosol] + ATP [cytosol] + H2O [cytosol] => (6Z,9Z)-octadecadienoic acid [extracellular] + ADP [cytosol] + H+ [cytosol] + Pi [cytosol]. transport of (6Z,9Z)-octadecadienoic acid (cytosol to extracellular), no gene assigned. MetaNetX MNXR158290.
- ATP [cytosol] + H2O [cytosol] + nonadecylic acid [cytosol] => ADP [cytosol] + H+ [cytosol] + nonadecylic acid [extracellular] + Pi [cytosol]. transport of nonadecylic acid (cytosol to extracellular), encoded by ABCA1. MetaNetX MNXR158292.
- (13Z)-eicosenoic acid [cytosol] + ATP [cytosol] + H2O [cytosol] => (13Z)-eicosenoic acid [extracellular] + ADP [cytosol] + H+ [cytosol] + Pi [cytosol]. transport of (13Z)-eicosenoic acid (cytosol to extracellular), encoded by ABCA1. MetaNetX MNXR158295.
- 8,11-eicosadienoic acid [cytosol] + ATP [cytosol] + H2O [cytosol] => 8,11-eicosadienoic acid [extracellular] + ADP [cytosol] + H+ [cytosol] + Pi [cytosol]. transport of 8,11-eicosadienoic acid (cytosol to extracellular), encoded by ABCA1. MetaNetX MNXR158302.
- ATP [cytosol] + H2O [cytosol] + heneicosanoic acid [cytosol] => ADP [cytosol] + H+ [cytosol] + heneicosanoic acid [extracellular] + Pi [cytosol]. transport of heneicosanoic acid (cytosol to extracellular), no gene assigned. MetaNetX MNXR158308.
- ATP [cytosol] + behenic acid [cytosol] + H2O [cytosol] => ADP [cytosol] + behenic acid [extracellular] + H+ [cytosol] + Pi [cytosol]. transport of behenic acid (cytosol to extracellular), no gene assigned. MetaNetX MNXR158309.
- ATP [cytosol] + cis-cetoleic acid [cytosol] + H2O [cytosol] => ADP [cytosol] + cis-cetoleic acid [extracellular] + H+ [cytosol] + Pi [cytosol]. transport of cis-cetoleic acid (cytosol to extracellular), encoded by ABCA1. MetaNetX MNXR158314.
- ATP [cytosol] + H2O [cytosol] + tricosanoic acid [cytosol] => ADP [cytosol] + H+ [cytosol] + Pi [cytosol] + tricosanoic acid [extracellular]. transport of tricosanoic acid (cytosol to extracellular), encoded by ABCA1. MetaNetX MNXR158317.
- ATP [cytosol] + cerotic acid [cytosol] + H2O [cytosol] => ADP [cytosol] + cerotic acid [extracellular] + H+ [cytosol] + Pi [cytosol]. transport of cerotic acid (cytosol to extracellular), encoded by ABCA1. MetaNetX MNXR158318.
- ATP [cytosol] + H2O [cytosol] + ximenic acid [cytosol] => ADP [cytosol] + H+ [cytosol] + Pi [cytosol] + ximenic acid [extracellular]. transport of ximenic acid (cytosol to extracellular), no gene assigned. MetaNetX MNXR158321.
- ATP [cytosol] + H2O [cytosol] + stearidonic acid [cytosol] => ADP [cytosol] + H+ [cytosol] + Pi [cytosol] + stearidonic acid [extracellular]. transport of stearidonic acid (cytosol to extracellular), no gene assigned. MetaNetX MNXR105489.
- ATP [cytosol] + H2O [cytosol] + omega-3-arachidonic acid [cytosol] => ADP [cytosol] + H+ [cytosol] + omega-3-arachidonic acid [extracellular] + Pi [cytosol]. transport of omega-3-arachidonic acid (cytosol to extracellular), no gene assigned. MetaNetX MNXR158324.
- ATP [cytosol] + EPA [cytosol] + H2O [cytosol] => ADP [cytosol] + EPA [extracellular] + H+ [cytosol] + Pi [cytosol]. transport of EPA (cytosol to extracellular), encoded by ABCA1. MetaNetX MNXR157242.
- (9Z,12Z,15Z,18Z,21Z)-TPA [cytosol] + ATP [cytosol] + H2O [cytosol] => (9Z,12Z,15Z,18Z,21Z)-TPA [extracellular] + ADP [cytosol] + H+ [cytosol] + Pi [cytosol]. transport of (9Z,12Z,15Z,18Z,21Z)-TPA (cytosol to extracellular), encoded by ABCA1. MetaNetX MNXR158328.
- (11Z,14Z,17Z)-eicosatrienoic acid [cytosol] + ATP [cytosol] + H2O [cytosol] => (11Z,14Z,17Z)-eicosatrienoic acid [extracellular] + ADP [cytosol] + H+ [cytosol] + Pi [cytosol]. transport of (11Z,14Z,17Z)-eicosatrienoic acid (cytosol to extracellular), encoded by ABCA1. MetaNetX MNXR158333.
- 13,16,19-docosatrienoic acid [cytosol] + ATP [cytosol] + H2O [cytosol] => 13,16,19-docosatrienoic acid [extracellular] + ADP [cytosol] + H+ [cytosol] + Pi [cytosol]. transport of 13,16,19-docosatrienoic acid (cytosol to extracellular), encoded by ABCA1. MetaNetX MNXR158336.
- 10,13,16,19-docosatetraenoic acid [cytosol] + ATP [cytosol] + H2O [cytosol] => 10,13,16,19-docosatetraenoic acid [extracellular] + ADP [cytosol] + H+ [cytosol] + Pi [cytosol]. transport of 10,13,16,19-docosatetraenoic acid (cytosol to extracellular), no gene assigned. MetaNetX MNXR158339.
- 12,15,18,21-tetracosatetraenoic acid [cytosol] + ATP [cytosol] + H2O [cytosol] => 12,15,18,21-tetracosatetraenoic acid [extracellular] + ADP [cytosol] + H+ [cytosol] + Pi [cytosol]. transport of 12,15,18,21-tetracosatetraenoic acid (cytosol to extracellular), encoded by ABCA1. MetaNetX MNXR158342.
- (6Z,9Z,12Z,15Z,18Z)-TPA [cytosol] + ATP [cytosol] + H2O [cytosol] => (6Z,9Z,12Z,15Z,18Z)-TPA [extracellular] + ADP [cytosol] + H+ [cytosol] + Pi [cytosol]. transport of (6Z,9Z,12Z,15Z,18Z)-TPA (cytosol to extracellular), encoded by ABCA1. MetaNetX MNXR158347.
- (4Z,7Z,10Z,13Z,16Z)-DPA [cytosol] + ATP [cytosol] + H2O [cytosol] => (4Z,7Z,10Z,13Z,16Z)-DPA [extracellular] + ADP [cytosol] + H+ [cytosol] + Pi [cytosol]. transport of (4Z,7Z,10Z,13Z,16Z)-DPA (cytosol to extracellular), encoded by ABCA1. MetaNetX MNXR158349.
- (11Z,14Z)-eicosadienoic acid [cytosol] + ATP [cytosol] + H2O [cytosol] => (11Z,14Z)-eicosadienoic acid [extracellular] + ADP [cytosol] + H+ [cytosol] + Pi [cytosol]. transport of (11Z,14Z)-eicosadienoic acid (cytosol to extracellular), encoded by ABCA1. MetaNetX MNXR155166.
- (13Z,16Z)-docosadienoic acid [cytosol] + ATP [cytosol] + H2O [cytosol] => (13Z,16Z)-docosadienoic acid [extracellular] + ADP [cytosol] + H+ [cytosol] + Pi [cytosol]. transport of (13Z,16Z)-docosadienoic acid (cytosol to extracellular), encoded by ABCA1. MetaNetX MNXR158352.
- (3R)-phytanic acid [extracellular] <=> (3R)-phytanic acid [cytosol]. transport of (3R)-phytanic acid (cytosol to extracellular) (EC 1.14.99.1), no gene assigned. MetaNetX MNXR102660.
- ATP [cytosol] + bile-PC pool [cytosol] + H2O [cytosol] => ADP [cytosol] + bile-PC pool [extracellular] + H+ [cytosol] + Pi [cytosol]. transport of bile-PC pool (cytosol to extracellular), encoded by ABCB4. PMID 12663868, 16622704, 17404808. MetaNetX MNXR102419.
- ATP [cytosol] + H2O [cytosol] + PC-LD pool [cytosol] => ADP [cytosol] + H+ [cytosol] + PC-LD pool [extracellular] + Pi [cytosol]. transport of PC-LD pool (cytosol to extracellular), encoded by ABCB4 or ABCA1. PMID 16858612. MetaNetX MNXR102419.
- Ley Glycolipid [extracellular] <=> Ley Glycolipid [cytosol]. Blood Group Intracellular Transport, no gene assigned. MetaNetX MNXR99686.
- Leb Glycolipid [extracellular] <=> Leb Glycolipid [cytosol]. Blood Group Intracellular Transport, no gene assigned. MetaNetX MNXR99694.
- glucose [endoplasmic reticulum] => glucose [extracellular]. Glucose Transport via Membrane Vesicle (EC 3.2.1.31), no gene assigned. PMID 11882499. MetaNetX MNXR100188.
- glucose [extracellular] + 2 H+ [extracellular] <=> glucose [cytosol] + 2 H+ [cytosol]. Transport of D-Glucose via Proton Symport (EC 3.2.1.50), encoded by SLC5A1. PMID 11024018, 11034615, 12748858, 2490366, 8063771. MetaNetX MNXR100239.
- glucose [cytosol] <=> glucose [extracellular]. transport of glucose (cytosol to extracellular), encoded by SLC2A3 or SLC2A9 or SLC2A1 or SLC2A11 or SLC2A8 or SLC2A5 or SLC2A12 or SLC2A6 or SLC2A2 or SLC2A14 or SLC2A4 or SLC2A7 or SLC2A10. PMID 11780753, 11780754, 11882499, 16314530, 16669350, 9770484. MetaNetX MNXR100238.
- glucose [extracellular] + Na+ [extracellular] => glucose [cytosol] + Na+ [cytosol]. transport of glucose (cytosol to extracellular), encoded by SLC5A9 or SLC5A2 or SLC5A10 or SLC5A11. PMID 12748858. MetaNetX MNXR100240.
- glucose [extracellular] + 2 Na+ [extracellular] => glucose [cytosol] + 2 Na+ [cytosol]. transport of glucose (cytosol to extracellular), encoded by SLC5A1. MetaNetX MNXR100241.
- (S)-Glycerate [cytosol] => (S)-Glycerate [extracellular]. Secretion of L-Glycerate (EC 1.2.3.5), no gene assigned. PMID 9604805. MetaNetX MNXR100342.
- ATP [cytosol] + H2O [cytosol] + histamine [cytosol] => ADP [cytosol] + H+ [cytosol] + histamine [extracellular] + Pi [cytosol]. Histamine Secretion via Secretory Vesicle (ATP Driven) (EC 2.7.1.1), encoded by SLC18A1 or SLC18A2. PMID 12827358, 15383652. MetaNetX MNXR158225.
- histamine [cytosol] <=> histamine [extracellular]. transport of histamine (cytosol to extracellular), encoded by SLC22A2 or SLC22A3 or SLC22A1. PMID 12883891. MetaNetX MNXR100641.
- histamine + SAM => H+ + N-methylhistamine + SAH in the extracellular. S-Adenosyl-L-Methionine:Histamine N-Tele-Methyltransferase, Extracellular, encoded by HNMT. PMID 12358773. Rhea 19301; KEGG R02155; MetaNetX MNXR198517.
- N-methylhistamine [cytosol] <=> N-methylhistamine [extracellular]. Facilitated Diffusion Through Uniport Oct1 into Extracellular Space (EC 7.6.2.2), encoded by SLC22A3. PMID 12883891, 16648665.
- ATP [cytosol] + H2O [cytosol] + K+ [extracellular] + 2 Na+ [cytosol] => ADP [cytosol] + H+ [cytosol] + K+ [cytosol] + 2 Na+ [extracellular] + Pi [cytosol]. H+/K+ Gastric/Non-Gastric P-ATPase And ABC ATPase (EC 7.2.2.19), encoded by ATP4A and ATP4B. PMID 2160952, 7900835. MetaNetX MNXR100657.
- lactose [Golgi apparatus] => lactose [extracellular]. Lactose Transport from Golgi to Extracellular (Via Vesicle) (EC 1.14.13.9), no gene assigned. MetaNetX MNXR101027.
- 2-lysolecithin pool [extracellular] <=> 2-lysolecithin pool [cytosol]. Lysophosphatidylcholine Transport, no gene assigned. PMID 9430701. MetaNetX MNXR101130.
- 1-acylglycerol-3P pool [extracellular] <=> 1-acylglycerol-3P pool [cytosol]. Monoacylglycerol 2 Transport (EC 1.2.1.5), no gene assigned. PMID 10344773. MetaNetX MNXR101333.
- Na+ [extracellular] <=> Na+ [cytosol]. Sodium Transport (Uniport), encoded by SCN1A or SCN2A or SCN3A or SCN4A or SCN5A or SCN7A or SCN8A or SCN9A or SCN10A or SCN11A or HCN1 or HCN4 or TPCN1 or TPCN2 or NALCN or (SCNN1A and SCNN1B and SCNN1G) or SCNN1D. PMID 10893432, 11024018, 11034615, 12679487, 12748858, 1372904, 15546855, 2490366, 7537337, 7789985, 8063771, 8559252, 8806637, 9341168, 22573384, 26772908. MetaNetX MNXR101804.
- Na+ [cytosol] + NH4+ [extracellular] <=> Na+ [extracellular] + NH4+ [cytosol]. Sodium/Ammonium Proton Antiporter, encoded by SLC9A3 or SLC9A1 or SLC9A2. PMID 10444453, 12845533, 2536298, 2581505, 7631746, 8199403, 8595899. MetaNetX MNXR101916.
- H+ [extracellular] + NH4+ [cytosol] <=> H+ [cytosol] + NH4+ [extracellular]. Transport of Ammonium ion via Proton Antiport (EC 2.7.4.6), encoded by RHAG or RHBG. PMID 10444453, 11024028, 12920597, 1417776, 14966114, 15284342, 8595899. MetaNetX MNXR101951.
- ATP [cytosol] + H2O [cytosol] + PE-LD pool [extracellular] => ADP [cytosol] + H+ [cytosol] + PE-LD pool [cytosol] + Pi [cytosol]. Phosphatidylethanolamine Flippase (EC 7.6.2.1), encoded by (CDC50A and ATP8A1) or ATP10A or ABCB4. PMID 10198212, 10856717, 11353404. MetaNetX MNXR102477.
- PE-LD pool [extracellular] <=> PE-LD pool [cytosol]. Phosphatidylethanolamine Transport (EC 2.3.1.12), no gene assigned. PMID 11591435, 12814641, 15599942, 1679347, 7487879, 8188243. MetaNetX MNXR102505.
- (3S)-phytanic acid [extracellular] <=> (3S)-phytanic acid [cytosol]. Fatty Acid Transport via Diffusion (EC 1.14.99.1), no gene assigned. MetaNetX MNXR102660.
- propanoate [extracellular] => propanoate [cytosol]. Propionate Transport, Diffusion, no gene assigned. PMID 8135845. MetaNetX MNXR103094.
- Na+ [extracellular] + propanoate [extracellular] <=> Na+ [cytosol] + propanoate [cytosol]. Propionate Transport by Smct1, encoded by SLC5A8.
- retinyl-ester [cytosol] => retinyl-ester [extracellular]. Fatty Acid Retinol Efflux, no gene assigned. PMID 1503811. MetaNetX MNXR103996.
- fatty acid 9-cis-retinol [cytosol] => fatty acid 9-cis-retinol [extracellular]. Fatty Acid Retinol Efflux (9-Cis), no gene assigned. PMID 1503811. MetaNetX MNXR103997.
- TAG-VLDL pool [extracellular] <=> TAG-VLDL pool [cytosol]. Triacylglycerol Transport (EC 3.1.6.2), no gene assigned. MetaNetX MNXR104712.
- H2O [cytosol] + thiamin-P [extracellular] <=> H2O [extracellular] + thiamin-P [cytosol]. Thiamine Monophosphate Transport in via Anion Antiport, encoded by SLC19A1. PMID 10542220, 14770311. MetaNetX MNXR104822.
- hydroxide [cytosol] + thiamin-P [extracellular] <=> hydroxide [extracellular] + thiamin-P [cytosol]. transport of hydroxide and thiamin-P (cytosol to extracellular), encoded by SLC19A1. PMID 9602167. MetaNetX MNXR104822.
- 5-formyl-THF [cytosol] + hydroxide [extracellular] <=> 5-formyl-THF [extracellular] + hydroxide [cytosol]. transport of 5-formyl-THF and hydroxide (cytosol to extracellular), encoded by SLC19A1. PMID 9602167. MetaNetX MNXR95074.
- 5-formyl-THF [extracellular] + H2O [cytosol] <=> 5-formyl-THF [cytosol] + H2O [extracellular]. 5-Formyltetrahydrofolate Transport via Anion Antiport, encoded by SLC19A1. PMID 11375437, 14770311. MetaNetX MNXR95074.
- 5-methyl-THF [cytosol] + hydroxide [extracellular] <=> 5-methyl-THF [extracellular] + hydroxide [cytosol]. transport of 5-methyl-THF and hydroxide (cytosol to extracellular), encoded by SLC19A1. PMID 9602167. MetaNetX MNXR95089.
- 5-methyl-THF [extracellular] + H2O [cytosol] <=> 5-methyl-THF [cytosol] + H2O [extracellular]. 5-Methyltetrahydrofolate Transport via Anion Antiport, encoded by SLC19A1. PMID 11375437, 14770311. MetaNetX MNXR95089.
- 5-methyl-THF [cytosol] <=> 5-methyl-THF [extracellular]. transport of 5-methyl-THF (cytosol to extracellular), encoded by FOLR1 or FOLR3. MetaNetX MNXR95088.
- folate [cytosol] + hydroxide [extracellular] <=> folate [extracellular] + hydroxide [cytosol]. transport of folate and hydroxide (cytosol to extracellular), encoded by SLC19A1. PMID 9602167. MetaNetX MNXR99613.
- folate [extracellular] + H2O [cytosol] <=> folate [cytosol] + H2O [extracellular]. Folate Transport via Anion Antiport (EC 3.1.3.11), encoded by SLC19A1. PMID 11375437, 14770311. MetaNetX MNXR99613.
- ATP [cytosol] + folate [cytosol] + H2O [cytosol] => ADP [cytosol] + folate [extracellular] + H+ [cytosol] + Pi [cytosol]. Folate Transport by ABCa11, encoded by ABCC2 or ABCC1 or ABCC5 or ABCG2 or ABCC4.
- AKG [cytosol] + folate [extracellular] + Na+ [extracellular] <=> AKG [extracellular] + folate [cytosol] + Na+ [cytosol]. Folate Transport by Oat1, encoded by SLC22A6.
- AKG [extracellular] + 3 Na+ [extracellular] => AKG [cytosol] + 3 Na+ [cytosol]. transport of AKG (cytosol to extracellular), encoded by SLC13A3. PMID 12739168, 12915942. MetaNetX MNXR95662.
- 4-hydroxy-2-quinolinecarboxylic acid [extracellular] + AKG [cytosol] <=> 4-hydroxy-2-quinolinecarboxylic acid [cytosol] + AKG [extracellular]. Transport of Kynurenic Acid, encoded by SLC22A8 or SLC22A6.
- 4-hydroxy-2-quinolinecarboxylic acid [extracellular] <=> 4-hydroxy-2-quinolinecarboxylic acid [cytosol]. Transport of Kynurenic Acid, no gene assigned.
- 2-oxoadipate [cytosol] + AKG [extracellular] <=> 2-oxoadipate [extracellular] + AKG [cytosol]. Transport of 2-Oxoadipate by Alpha-Ketoglutarate Antiport (EC 3.1.1.4), no gene assigned.
- AKG [extracellular] + homovanillate [cytosol] <=> AKG [cytosol] + homovanillate [extracellular]. Transport of Homovanillate by Oat3, encoded by SLC22A8. PMID 11967025, 12679720, 21865262.
- AKG [extracellular] + 3-Hydroxy-Glutarate [cytosol] <=> AKG [cytosol] + 3-Hydroxy-Glutarate [extracellular]. Transport of 3-Hydroxy-Glutarate, Extracellular, Antiport, encoded by SLC22A8.
- AKG [extracellular] + 2-Hydroxy-Glutarate [cytosol] <=> AKG [cytosol] + 2-Hydroxy-Glutarate [extracellular]. Transport of 2-Hydroxy-Glutarate, Extracellular, Antiport, encoded by SLC22A8.
- AKG [extracellular] + Glutarate [cytosol] <=> AKG [cytosol] + Glutarate [extracellular]. Transport of Glutarate, Extracellular, Antiport, encoded by SLC22A8.
- 5-hydroxytryptophol [extracellular] + AKG [cytosol] <=> 5-hydroxytryptophol [cytosol] + AKG [extracellular]. Transport by Oat1/Oat3 into Extracellular Space, encoded by SLC22A8 or SLC22A6. PMID 14737013.
- folate [extracellular] + sulfate [cytosol] <=> folate [cytosol] + sulfate [extracellular]. Folate Transport by Oats, encoded by SLC22A7 or SLC22A8.
- folate [extracellular] + HCO3- [cytosol] <=> folate [cytosol] + HCO3- [extracellular]. Folate Transport by OATP, encoded by SLCO1A2 or SLCO1B1.
- chloride [cytosol] + H+ [cytosol] + HCO3- [extracellular] + Na+ [extracellular] <=> chloride [extracellular] + H+ [extracellular] + HCO3- [cytosol] + Na+ [cytosol]. Bicarbonate Transport (HCl/ (Hcl/NaHCO3 Antiport), encoded by SLC4A8 or SLC4A10. PMID 14722772. MetaNetX MNXR101904.
- 2 chloride [extracellular] + H2O [cytosol] => 2 chloride [cytosol] + H2O [extracellular]. Chloride Transport via Hydroxide Antiport (2:1) (EC 2.7.3.2), encoded by SLC26A6. PMID 12759755. MetaNetX MNXR96768.
- chloride [cytosol] + K+ [cytosol] => chloride [extracellular] + K+ [extracellular]. transport of chloride (cytosol to extracellular), encoded by SLC12A7 or SLC12A4 or SLC12A5 or SLC12A6. PMID 12739168, 8663127. MetaNetX MNXR100930.
- chloride [extracellular] + Na+ [extracellular] + taurine [extracellular] => chloride [cytosol] + Na+ [cytosol] + taurine [cytosol]. Neurotransmitter:Sodium Symporter (Nss) Tcdb:2.A.22.3.3 (EC 2.3.1.86), encoded by SLC6A6. PMID 12719981.
- 3-ureidopropionate [extracellular] + chloride [extracellular] + 2 Na+ [extracellular] <=> 3-ureidopropionate [cytosol] + chloride [cytosol] + 2 Na+ [cytosol]. Transport of 3-Ureidopropionate, no gene assigned.
- 3-ureidopropionate [extracellular] + H+ [extracellular] <=> 3-ureidopropionate [cytosol] + H+ [cytosol]. Transport of 3-Ureidopropionate, no gene assigned.
- 3-ureidopropionate [extracellular] <=> 3-ureidopropionate [cytosol]. Transport of 3-Ureidopropionate, no gene assigned.
- betaine [extracellular] + chloride [extracellular] + Na+ [extracellular] <=> betaine [cytosol] + chloride [cytosol] + Na+ [cytosol]. Betaine Transport by Bgt, encoded by SLC6A12.
- 4-aminobutyrate [extracellular] + chloride [extracellular] + Na+ [extracellular] <=> 4-aminobutyrate [cytosol] + chloride [cytosol] + Na+ [cytosol]. GABA Transport by Bgt, encoded by SLC6A12.
- 4-aminobutyrate [cytosol] + ATP [cytosol] + H2O [cytosol] => 4-aminobutyrate [extracellular] + ADP [cytosol] + H+ [cytosol] + Pi [cytosol]. GABA Secretion via Secretory Vesicle (ATP Driven), encoded by SLC32A1. PMID 12750892, 15383652. MetaNetX MNXR137724.
- 4-aminobutyrate [extracellular] + 2 Na+ [extracellular] => 4-aminobutyrate [cytosol] + 2 Na+ [cytosol]. transport of 4-aminobutyrate (cytosol to extracellular), encoded by SLC6A13 or SLC6A12 or SLC6A11 or SLC6A1.
- 3 4-aminobutyrate [cytosol] + ATP [cytosol] + H2O [cytosol] => 3 4-aminobutyrate [extracellular] + ADP [cytosol] + H+ [cytosol] + Pi [cytosol]. transport of 4-aminobutyrate (cytosol to extracellular), encoded by SLC32A1. MetaNetX MNXR99916.
- 4-aminobutyrate [extracellular] + H+ [extracellular] => 4-aminobutyrate [cytosol] + H+ [cytosol]. transport of 4-aminobutyrate (cytosol to extracellular), encoded by SLC36A1. MetaNetX MNXR94994.
- chloride [extracellular] + malonate [cytosol] <=> chloride [cytosol] + malonate [extracellular]. Malonate Transport, Antiport with Chloride, no gene assigned. PMID 3627105.
- chloride [extracellular] + L-cysteate [extracellular] + 2 Na+ [extracellular] <=> chloride [cytosol] + L-cysteate [cytosol] + 2 Na+ [cytosol]. Transport of L-Cysteate, Taurine Transport System, no gene assigned. PMID 4716833.
- 2-methylbutyrylglycine [cytosol] + chloride [cytosol] + 3 Na+ [cytosol] <=> 2-methylbutyrylglycine [extracellular] + chloride [extracellular] + 3 Na+ [extracellular]. 2-Methylbutyrylglycine Transport, Extracellular, encoded by SLC6A5. PMID 16899062, 2345678, 15817498, 12719981.
- 2 chloride [extracellular] + K+ [extracellular] + Na+ [extracellular] => 2 chloride [cytosol] + K+ [cytosol] + Na+ [cytosol]. transport of chloride (cytosol to extracellular), encoded by SLC12A2 or SLC12A1. PMID 12739168, 8640224. MetaNetX MNXR101968.
- 3-methylcrotonoylglycine [cytosol] + chloride [cytosol] + 3 Na+ [cytosol] <=> 3-methylcrotonoylglycine [extracellular] + chloride [extracellular] + 3 Na+ [extracellular]. 3-Methyl-Crotonyl-Glycine Transport, Extracellular, encoded by SLC6A5. PMID 20649585, 12719981.
- chloride [extracellular] + glycine [extracellular] + 2 Na+ [extracellular] => chloride [cytosol] + glycine [cytosol] + 2 Na+ [cytosol]. transport of chloride and glycine (cytosol to extracellular), encoded by SLC6A9 or SLC6A14. PMID 12719981.
- chloride [cytosol] + isovalerylglycine [cytosol] + 3 Na+ [cytosol] <=> chloride [extracellular] + isovalerylglycine [extracellular] + 3 Na+ [extracellular]. Isovalerylglycine Transport, Extracellular, no gene assigned. PMID 20649585, 12719981.
- chloride [extracellular] + glycine [extracellular] + 3 Na+ [extracellular] => chloride [cytosol] + glycine [cytosol] + 3 Na+ [cytosol]. transport of chloride and glycine (cytosol to extracellular), encoded by SLC6A5.
- ATP [cytosol] + glycine [cytosol] + H2O [cytosol] => ADP [cytosol] + glycine [extracellular] + H+ [cytosol] + Pi [cytosol]. Secretion of Glycine via Secretory Vesicle (ATP Driven), encoded by SLC32A1. PMID 12750892, 15383652. MetaNetX MNXR100367.
- glycine [extracellular] => glycine [cytosol]. transport of glycine (cytosol to extracellular), encoded by (SLC3A2 and SLC7A8) or (SLC3A2 and SLC7A5) or (SLC3A2 and SLC7A10) or SLC36A1 or SLC43A1 or SLC6A18. PMID 12930836, 16288981, 911815, 10049700, 10574970, 11389679, 11557028, 11564694, 12824232, 14574404. MetaNetX MNXR100368.
- alanine [cytosol] + glycine [extracellular] <=> alanine [extracellular] + glycine [cytosol]. transport of alanine and glycine (cytosol to extracellular), encoded by (SLC3A2 and SLC7A5) or (SLC3A2 and SLC7A10). PMID 14770309, 14770310. MetaNetX MNXR95691.
- alanine [extracellular] => alanine [cytosol]. transport of alanine (cytosol to extracellular), encoded by (SLC3A2 and SLC7A8) or (SLC3A2 and SLC7A5) or (SLC3A2 and SLC7A10) or SLC36A1 or SLC7A7. PMID 12930836, 16288981, 911815, 10049700, 10574970, 11389679, 11557028, 11564694, 12824232, 14574404. MetaNetX MNXR95704.
- alanine [cytosol] + glutamine [extracellular] <=> alanine [extracellular] + glutamine [cytosol]. transport of alanine and glutamine (cytosol to extracellular), encoded by (SLC3A2 and SLC7A5) or (SLC3A2 and SLC7A10). PMID 14770309, 14770310. MetaNetX MNXR95689.
- alanine [extracellular] + Na+ [extracellular] => alanine [cytosol] + Na+ [cytosol]. transport of alanine (cytosol to extracellular), encoded by SLC6A15 or SLC1A5 or SLC38A1 or SLC1A4 or SLC38A2 or SLC38A4 or SLC6A19. PMID 12845534, 10823827, 11452978, 15632147. MetaNetX MNXR95692.
- alanine [cytosol] + glutamine [extracellular] + Na+ [extracellular] => alanine [extracellular] + glutamine [cytosol] + Na+ [cytosol]. transport of alanine and glutamine (cytosol to extracellular), encoded by SLC1A5. PMID 14770309, 14770310. MetaNetX MNXR100246.
- alanine [extracellular] + H+ [cytosol] + 2 Na+ [extracellular] => alanine [cytosol] + H+ [extracellular] + 2 Na+ [cytosol]. transport of alanine (cytosol to extracellular), encoded by SLC38A5 or SLC38A3. MetaNetX MNXR95705.
- alanine [cytosol] + Na+ [extracellular] + serine [extracellular] => alanine [extracellular] + Na+ [cytosol] + serine [cytosol]. transport of alanine and serine (cytosol to extracellular), encoded by SLC1A5 or SLC1A4. PMID 14770309, 14770310. MetaNetX MNXR104330.
- alanine [extracellular] + glutamine [cytosol] + Na+ [extracellular] => alanine [cytosol] + glutamine [extracellular] + Na+ [cytosol]. transport of alanine and glutamine (cytosol to extracellular), encoded by (SLC3A2 and SLC7A6) or SLC1A5. PMID 14770309, 14770310. MetaNetX MNXR95688.
- alanine [cytosol] + cysteine [extracellular] + Na+ [extracellular] => alanine [extracellular] + cysteine [cytosol] + Na+ [cytosol]. transport of alanine and cysteine (cytosol to extracellular), encoded by SLC1A4. PMID 14770309, 14770310. MetaNetX MNXR96987.
- alanine [extracellular] + Na+ [extracellular] + serine [cytosol] => alanine [cytosol] + Na+ [cytosol] + serine [extracellular]. transport of alanine and serine (cytosol to extracellular), encoded by SLC1A5 or SLC1A4. PMID 14770309, 14770310. MetaNetX MNXR95694.
- alanine [cytosol] + asparagine [extracellular] + Na+ [extracellular] => alanine [extracellular] + asparagine [cytosol] + Na+ [cytosol]. transport of alanine and asparagine (cytosol to extracellular), encoded by SLC1A5. PMID 14770309, 14770310. MetaNetX MNXR96052.
- alanine [extracellular] + cysteine [cytosol] + Na+ [extracellular] => alanine [cytosol] + cysteine [extracellular] + Na+ [cytosol]. transport of alanine and cysteine (cytosol to extracellular), encoded by SLC1A5 or SLC1A4. PMID 14770309, 14770310. MetaNetX MNXR95683.
- alanine [cytosol] + Na+ [extracellular] + threonine [extracellular] => alanine [extracellular] + Na+ [cytosol] + threonine [cytosol]. transport of alanine and threonine (cytosol to extracellular), encoded by SLC1A5 or SLC1A4. PMID 14770309, 14770310. MetaNetX MNXR104835.
- alanine [extracellular] + asparagine [cytosol] + Na+ [extracellular] => alanine [cytosol] + asparagine [extracellular] + Na+ [cytosol]. transport of alanine and asparagine (cytosol to extracellular), encoded by SLC1A5. PMID 14770309, 14770310. MetaNetX MNXR95680.
- alanine [cytosol] + cystine [extracellular] => alanine [extracellular] + cystine [cytosol]. Transport of L-Cystine (L-Alanine antiport) by B0, +At Transporter, encoded by SLC7A9 and SLC3A1. PMID 10958334, 19184091, 18195088, 11546643. MetaNetX MNXR97011.
- alanine [extracellular] + Na+ [extracellular] + threonine [cytosol] => alanine [cytosol] + Na+ [cytosol] + threonine [extracellular]. transport of alanine and threonine (cytosol to extracellular), encoded by (SLC3A2 and SLC7A6) or SLC1A5 or SLC1A4. PMID 14770309, 14770310. MetaNetX MNXR95700.
- Na+ [extracellular] + threonine [extracellular] => Na+ [cytosol] + threonine [cytosol]. transport of threonine (cytosol to extracellular), encoded by SLC6A15 or SLC38A1 or SLC38A2 or SLC38A4. PMID 12845534, 10823827, 11452978, 15632147. MetaNetX MNXR104842.
- glycine [cytosol] + threonine [extracellular] <=> glycine [extracellular] + threonine [cytosol]. transport of glycine and threonine (cytosol to extracellular), encoded by (SLC3A2 and SLC7A5) or (SLC3A2 and SLC7A10). PMID 14770309, 14770310. MetaNetX MNXR104841.
- glycine [extracellular] + Na+ [extracellular] => glycine [cytosol] + Na+ [cytosol]. transport of glycine (cytosol to extracellular), encoded by SLC38A1 or SLC38A2 or SLC38A4 or SLC6A19. PMID 12845534, 10823827, 11452978, 15632147. MetaNetX MNXR100351.
- glycine [cytosol] + serine [extracellular] <=> glycine [extracellular] + serine [cytosol]. transport of glycine and serine (cytosol to extracellular), encoded by (SLC3A2 and SLC7A5) or (SLC3A2 and SLC7A10). PMID 14770309, 14770310. MetaNetX MNXR104342.
- cysteine [cytosol] + glycine [extracellular] <=> cysteine [extracellular] + glycine [cytosol]. transport of cysteine and glycine (cytosol to extracellular), encoded by (SLC3A2 and SLC7A8) or (SLC3A2 and SLC7A5). PMID 14770309, 14770310. MetaNetX MNXR97001.
- cysteine [extracellular] => cysteine [cytosol]. transport of cysteine (cytosol to extracellular), encoded by (SLC3A2 and SLC7A8) or (SLC3A2 and SLC7A5) or (SLC3A2 and SLC7A10) or SLC43A1 or SLC7A7 or SLC7A3. PMID 12930836, 16288981, 911815, 10049700, 10574970, 11389679, 11557028, 11564694, 12824232, 14574404. MetaNetX MNXR97029.
- cysteine [cytosol] + glutamine [extracellular] <=> cysteine [extracellular] + glutamine [cytosol]. transport of cysteine and glutamine (cytosol to extracellular), encoded by (SLC3A2 and SLC7A5) or (SLC3A2 and SLC7A10). PMID 14770309, 14770310. MetaNetX MNXR97000.
- cysteine [extracellular] + glutamine [cytosol] + Na+ [extracellular] => cysteine [cytosol] + glutamine [extracellular] + Na+ [cytosol]. transport of cysteine and glutamine (cytosol to extracellular), encoded by (SLC3A2 and SLC7A6) or SLC1A5 or SLC1A4. PMID 14770309, 14770310. MetaNetX MNXR96998.
- cysteine [cytosol] + glutamine [extracellular] + Na+ [extracellular] => cysteine [extracellular] + glutamine [cytosol] + Na+ [cytosol]. transport of cysteine and glutamine (cytosol to extracellular), encoded by (SLC3A2 and SLC7A6) or SLC1A5. PMID 14770309, 14770310. MetaNetX MNXR100249.
- cysteine [extracellular] + Na+ [extracellular] + serine [cytosol] => cysteine [cytosol] + Na+ [cytosol] + serine [extracellular]. transport of cysteine and serine (cytosol to extracellular), encoded by SLC1A5 or SLC1A4. PMID 14770309, 14770310. MetaNetX MNXR97009.
- cysteine [cytosol] + Na+ [extracellular] + serine [extracellular] => cysteine [extracellular] + Na+ [cytosol] + serine [cytosol]. transport of cysteine and serine (cytosol to extracellular), encoded by (SLC3A2 and SLC7A6) or SLC1A5 or SLC1A4. PMID 14770309, 14770310. MetaNetX MNXR104334.
- asparagine [cytosol] + cysteine [extracellular] + Na+ [extracellular] => asparagine [extracellular] + cysteine [cytosol] + Na+ [cytosol]. transport of asparagine and cysteine (cytosol to extracellular), encoded by SLC1A5 or SLC1A4. PMID 14770309, 14770310. MetaNetX MNXR96989.
- asparagine [extracellular] + Na+ [extracellular] => asparagine [cytosol] + Na+ [cytosol]. transport of asparagine (cytosol to extracellular), encoded by SLC6A15 or SLC38A1 or SLC38A2 or SLC38A4. PMID 12845534, 10823827, 11452978, 15632147. MetaNetX MNXR96057.
- asparagine [cytosol] + glutamine [extracellular] + Na+ [extracellular] => asparagine [extracellular] + glutamine [cytosol] + Na+ [cytosol]. transport of asparagine and glutamine (cytosol to extracellular), encoded by SLC1A5. PMID 14770309, 14770310. MetaNetX MNXR100247.
- asparagine [extracellular] + H+ [cytosol] + 2 Na+ [extracellular] => asparagine [cytosol] + H+ [extracellular] + 2 Na+ [cytosol]. transport of asparagine (cytosol to extracellular), encoded by SLC38A5 or SLC38A3. MetaNetX MNXR96068.
- asparagine [cytosol] + Na+ [extracellular] + serine [extracellular] => asparagine [extracellular] + Na+ [cytosol] + serine [cytosol]. transport of asparagine and serine (cytosol to extracellular), encoded by SLC1A5. PMID 14770309, 14770310. MetaNetX MNXR104331.
- asparagine [extracellular] + glutamine [cytosol] + Na+ [extracellular] => asparagine [cytosol] + glutamine [extracellular] + Na+ [cytosol]. transport of asparagine and glutamine (cytosol to extracellular), encoded by SLC1A5. PMID 14770309, 14770310. MetaNetX MNXR96055.
- asparagine [cytosol] + Na+ [extracellular] + threonine [extracellular] => asparagine [extracellular] + Na+ [cytosol] + threonine [cytosol]. transport of asparagine and threonine (cytosol to extracellular), encoded by SLC1A5. PMID 14770309, 14770310. MetaNetX MNXR104836.

Subsystem: Transport, extracellular